One subsystem of EctoFastaAA_SEED_model (natJimenez/eukaryo_methods), a genome-scale metabolic model of an organism or community that the file does not name: 9 reactions and 8 genes.
The model file names no subsystems; reactions are grouped by the subsystem or pathway that their identifiers have in BiGG, VMH, KEGG or MetaCyc, so a group may be only a fragment of its pathway.

1. ATP:dephospho-CoA 3'-phosphotransferase, EC 2.7.1.24
   ATP + Dephospho-CoA => ADP + CoA + H+  (peroxisome_0)
   Genes: unknown gene

2. 5 10 Methylenetetrahydrofolate 3 methyl 2 oxobutanoate hydroxymethyltransferase, EC 2.1.2.11
   H2O + 3-Methyl-2-oxobutanoate + 5-10-Methylenetetrahydrofolate <=> Tetrahydrofolate + 2-Dehydropantoate  (cytosol_0)
   Genes: CBN77169.1 or CBJ27761.1 or CBN80210.1 or CBN78365.1

3. Pantoate NADP plus 2 oxidoreductase, EC 1.1.1.169
   NADP + Pantoate <=> NADPH + H+ + 2-Dehydropantoate  (cytosol_0)
   Genes: unknown gene

4. 5 10 Methylenetetrahydrofolate 3 methyl 2 oxobutanoate hydroxymethyltransferase m0, EC 2.1.2.11
   H2O + 3-Methyl-2-oxobutanoate + 5-10-Methylenetetrahydrofolate <=> Tetrahydrofolate + 2-Dehydropantoate  (mitochondria_0)
   Genes: CBN78365.1 or CBN80210.1 or CBJ27761.1 or CBN77169.1

5. ATP:pantothenate 4'-phosphotransferase, EC 2.7.1.33
   ATP + PAN => ADP + H+ + 4-phosphopantothenate  (cytosol_0)
   Genes: CBN80136.1 or CBJ48920.1

6. 4 Phosphopantothenate L cysteine ligase, EC 6.3.2.5
   CTP + L-Cysteine + 4-phosphopantothenate => PPi + CMP + 2 H+ + (R)-4'-Phosphopantothenoyl-L-cysteine  (cytosol_0)
   Genes: unknown gene

7. N-[(R)-4'-Phosphopantothenoyl]-L-cysteine carboxy-lyase, EC 4.1.1.36
   H+ + (R)-4'-Phosphopantothenoyl-L-cysteine => CO2 + Phosphopantetheine  (cytosol_0)
   Genes: CBJ26182.1

8. ATP:pantetheine-4'-phosphate adenylyltransferase, EC 2.7.7.3
   ATP + Phosphopantetheine <=> PPi + Dephospho-CoA  (cytosol_0)
   Genes: CBN77976.1

9. ATP:dephospho-CoA 3'-phosphotransferase, EC 2.7.1.24
   ATP + Dephospho-CoA => ADP + CoA + H+  (cytosol_0)
   Genes: unknown gene

Genes: CBN77169.1, CBJ27761.1, CBN80210.1, CBN78365.1, CBN77976.1, CBJ26182.1, CBN80136.1, CBJ48920.1

Subsystem: Pantothenate and CoA biosynthesis